One subsystem of AGORA2 Aeromonas hydrophila subsp hydrophila ATCC 7966, a genome-scale metabolic model of Aeromonas hydrophila subsp hydrophila ATCC 7966, version 2.01: 32 reactions and 33 genes.

1. 4-amino-4-deoxychorismate synthase, EC 2.6.1.85
   chorismate + L-glutamine => 4-amino-4-deoxychorismate + L-glutamate  (cytosol)
   Genes: 380703.7.2434_22.peg or 380703.7.3175_21.peg
   MetaNetX MNXR30623

2. 4-aminobenzoate synthase, EC 4.1.3.38
   4-amino-4-deoxychorismate => 4-Aminobenzoate + proton + Pyruvate  (cytosol)
   Genes: 380703.7.2254.peg
   MetaNetX MNXR467

3. dihydropteroate synthase, EC 2.5.1.15
   2-Amino-4-hydroxy-6-hydroxymethyl-7,8-dihydropteridine + 4-Aminobenzoate => Dihydropteroate + Water  (cytosol)
   Genes: g.26547.CDS.3849
   MetaNetX MNXR1587

4. dihydrofolate synthase, EC 6.3.2.12
   ATP + Dihydropteroate + L-glutamate => ADP + 7,8-Dihydrofolate + proton + hydrogenphosphate  (cytosol)
   Genes: 380703.7.2683_11_19.peg
   MetaNetX MNXR32670

5. dihydrofolate reductase, EC 1.5.1.3
   7,8-Dihydrofolate + Nicotinamide adenine dinucleotide phosphate <=> Folate + Nicotinamide adenine dinucleotide phosphate - reduced  (cytosol)
   Genes: g.26547.CDS.3400 or g.26547.CDS.3542
   MetaNetX MNXR2269

6. Dihydrofolate Reductase, EC 1.5.1.3
   7,8-Dihydrofolate + proton + Nicotinamide adenine dinucleotide phosphate - reduced <=> Nicotinamide adenine dinucleotide phosphate + 5,6,7,8-Tetrahydrofolate  (cytosol)
   Genes: 380703.7.3376_12.peg or 380703.7.843_12.peg
   Rhea 15012; KEGG R00939; MetaNetX MNXR97401

7. Folylpolyglutamate Synthetase, EC 6.3.2.17
   ATP + 4 L-glutamate + 5,6,7,8-Tetrahydrofolate => pentaglutamyl folate (THF) + ADP + 3 Water + proton + hydrogenphosphate  (cytosol)
   Genes: 380703.5.peg.2558

8. TetrahydrofolateL-glutamate gamma-ligase (ADP-forming), EC 6.3.2.17
   ATP + L-glutamate + 5,6,7,8-Tetrahydrofolate => ADP + proton + hydrogenphosphate + Tetrahydrofolyl-[Glu](2)  (cytosol)
   Genes: 380703.7.2683_11_19.peg
   MetaNetX MNXR82872

9. Formate-Tetrahydrofolate Ligase, EC 6.3.2.17
   ATP + Formate + 5,6,7,8-Tetrahydrofolate => 10-Formyltetrahydrofolate + ADP + hydrogenphosphate  (cytosol)
   Genes: g.26547.CDS.1617
   MetaNetX MNXR2319

10. Folylpolyglutamate Synthetase (10Fthf), EC 6.3.2.17
   10-Formyltetrahydrofolate + ATP + 4 L-glutamate => 10-formyltetrahydrofolate-[Glu](5) + ADP + 3 Water + proton + hydrogenphosphate  (cytosol)
   Genes: g.26547.CDS.2640 and g.26547.CDS.2640
   MetaNetX MNXR81305

11. formyltetrahydrofolate deformylase, EC 3.5.1.10
   10-Formyltetrahydrofolate + Water => Formate + proton + 5,6,7,8-Tetrahydrofolate  (cytosol)
   Genes: g.26547.CDS.1305
   MetaNetX MNXR2317

12. Glutamate formiminotransferase (EC 2.1.2.5) @ Glutamate formyltransferase
   5-Formiminotetrahydrofolate + L-glutamate <=> N-Formimidoyl-L-glutamate + proton + 5,6,7,8-Tetrahydrofolate  (cytosol)
   Genes: g.26547.CDS.395
   MetaNetX MNXR32839

13. Glycine Cleavage System, EC 2.1.2.10
   Glycine + Nicotinamide adenine dinucleotide + 5,6,7,8-Tetrahydrofolate => Carbon dioxide + 5,10-Methylenetetrahydrofolate + Nicotinamide adenine dinucleotide - reduced + Ammonium  (cytosol)
   Genes: g.26547.CDS.2583
   MetaNetX MNXR83036

14. methylenetetrahydrofolate reductase NADPH2, EC 1.5.1.20
   5-Methyltetrahydrofolate + Nicotinamide adenine dinucleotide phosphate <=> 2 proton + 5,10-Methylenetetrahydrofolate + Nicotinamide adenine dinucleotide phosphate - reduced  (cytosol)
   Genes: g.26547.CDS.3809
   MetaNetX MNXR3645

15. Methylenetetrahydrofolate Dehydrogenase (NADP), EC 1.5.1.5
   5,10-Methylenetetrahydrofolate + Nicotinamide adenine dinucleotide phosphate <=> 5,10-Methenyltetrahydrofolate + Nicotinamide adenine dinucleotide phosphate - reduced  (cytosol)
   Genes: g.26547.CDS.1235 and g.26547.CDS.1235
   Rhea 22815; KEGG R01220; MetaNetX MNXR101749

16. aminomethyltransferase
   5-formyltetrahydrofolate(2-) + proton <=> Water + 5,10-Methenyltetrahydrofolate  (cytosol)
   Genes: g.26547.CDS.2583
   MetaNetX MNXR2272

17. Methenyltetrahydrofolate Cyclohydrolase, EC 3.5.4.9
   Water + 5,10-Methenyltetrahydrofolate <=> 10-Formyltetrahydrofolate + proton  (cytosol)
   Genes: g.26547.CDS.1617 or (g.26547.CDS.1235 and g.26547.CDS.1235)
   Rhea 23703; KEGG R01655; MetaNetX MNXR101748

18. dihydropteroate synthase, EC 2.5.1.15
   4-Aminobenzoate + 6-hydroxymethyl-dihydropterin pyrophosphate => Dihydropteroate + Diphosphate  (cytosol)
   Genes: 380703.5.peg.3160

19. dihydropteroate synthase, EC 2.5.1.15
   2-Amino-4-hydroxy-6-hydroxymethyl-7,8-dihydropteridine diphosphate + 4-Aminobenzoate => Dihydropteroate + Diphosphate  (cytosol)
   Genes: 380703.7.3305.peg
   MetaNetX MNXR69004

20. alkaline phosphatase (Dihydroneopterin), EC 3.1.3.1
   7,8-dihydroneopterin 3-triphosphate(4-) + 3 Water => Dihydroneopterin + 2 proton + 3 hydrogenphosphate  (cytosol)
   Genes: g.26547.CDS.2598 or g.26547.CDS.2403
   MetaNetX MNXR603

21. dihydroneopterin aldolase, EC 4.1.2.25
   Dihydroneopterin => 2-Amino-4-hydroxy-6-hydroxymethyl-7,8-dihydropteridine + glycolaldehyde  (cytosol)
   Genes: 380703.7.3818_7.peg
   MetaNetX MNXR1567

22. 2-amino-4-hydroxy-6-hydroxymethyldihydropteridine diphosphokinase, EC 2.7.6.3
   2-Amino-4-hydroxy-6-hydroxymethyl-7,8-dihydropteridine + ATP => 2-Amino-4-hydroxy-6-hydroxymethyl-7,8-dihydropteridine diphosphate + AMP + proton  (cytosol)
   Genes: 380703.7.3522.peg or 380703.7.3819.peg or 380703.7.4019.peg
   MetaNetX MNXR55638

23. dihydroneopterin aldolase, EC 4.1.2.25
   Dihydroneopterin => 6-hydroxymethyl dihydropterin + glycolaldehyde  (cytosol)
   Genes: 380703.5.peg.3646

24. 6-hydroxymethyl-dihydropterin pyrophosphokinase, EC 2.7.6.3
   6-hydroxymethyl dihydropterin + ATP => 6-hydroxymethyl-dihydropterin pyrophosphate + AMP + proton  (cytosol)
   Genes: 380703.5.peg.3364 or 380703.5.peg.3647 or 380703.5.peg.3844

25. Meso-diaminopimelate D-dehydrogenase, EC 1.4.1.16
   meso-2,6-Diaminoheptanedioate + Water + Nicotinamide adenine dinucleotide phosphate <=> proton + L-2-Amino-6-oxopimelate + Nicotinamide adenine dinucleotide phosphate - reduced + Ammonium  (cytosol)
   Genes: 380703.7.466.peg
   MetaNetX MNXR93769

26. Dihydroneopterin triphosphate pyrophosphatase, EC 3.6.1.-
   7,8-dihydroneopterin 3-triphosphate(4-) + Water => Dihydroneopterin monophosphate + proton + Diphosphate  (cytosol)
   MetaNetX MNXR1717

27. Dihydroneopterin monophosphate dephosphorylase, EC 3.6.1.-
   Dihydroneopterin monophosphate + Water => Dihydroneopterin + hydrogenphosphate  (cytosol)
   MetaNetX MNXR1716

28. 5-Formethyltetrahydrofolate Cyclo-Ligase, EC 6.3.3.2
   5-formyltetrahydrofolate(2-) + ATP => ADP + 5,10-Methenyltetrahydrofolate + hydrogenphosphate  (cytosol)
   Genes: g.26547.CDS.2922 or g.26547.CDS.553
   Rhea 10491; KEGG R02301; MetaNetX MNXR99668

29. GTP 7, 8-8, 9-Dihydrolase, EC 3.5.4.16
   GTP + Water => Formamidopyrimidine nucleoside triphosphate  (cytosol)
   Genes: g.26547.CDS.1435
   MetaNetX MNXR2834

30. Formamidopyrimidine Nucleoside Triphosphate 7, 8-8, 9-Dihydrolase, EC 3.5.4.16
   Formamidopyrimidine nucleoside triphosphate + Water => 2,5-Diaminopyrimidine nucleoside triphosphate + Formate + proton  (cytosol)
   Genes: g.26547.CDS.1435
   MetaNetX MNXR85297

31. GTP 7, 8-8, 9-Dihydrolase, EC 3.5.4.16
   2,5-Diaminopyrimidine nucleoside triphosphate => 2,5-Diamino-6-(5-triphosphoryl-3,4-trihydroxy-2-oxopentyl)- amino-4-oxopyrimidine  (cytosol)
   Genes: g.26547.CDS.1435
   MetaNetX MNXR74388

32. 2-Amino-4-Hydroxy-6- (Erythro-1, 2, 3-Trihydroxypropyl) Dihydropteridine Triphosphate 7, 8-8, 9-Dihydrolase, EC 3.5.4.16
   7,8-dihydroneopterin 3-triphosphate(4-) + Water => 2,5-Diamino-6-(5-triphosphoryl-3,4-trihydroxy-2-oxopentyl)- amino-4-oxopyrimidine  (cytosol)
   Genes: g.26547.CDS.1435
   MetaNetX MNXR74304

Subsystem: Folate metabolism